Glyoxylate and dicarboxylate metabolism - Burkholderia mallei 6
KEGG pathway bmae00630
Organism: Burkholderia mallei 6 (Prokaryotes > Bacteria > Betaproteobacteria > Burkholderia)
The steps and any description are KEGG's general ones. This genome's genes are matched to them by orthology.
Class: Metabolism > Carbohydrate metabolism

Glyoxylate cycle (module M00012, complete in this genome):
1. Acetyl-CoA + Oxaloacetate <=> Citrate. Citrate + CoA <=> Acetyl-CoA + H2O + Oxaloacetate (R00351, EC 2.3.3.1, 2.3.3.5). Catalysed by citrate synthase: gltA (DM78_4925); 2-methylcitrate synthase: DM78_4833.
2. Citrate <=> cis-Aconitate. Citrate <=> cis-Aconitate + H2O (R01325, EC 4.2.1.3). Catalysed by aconitate hydratase A / 2-methylisocitrate dehydratase: acnA (DM78_4914).
3. cis-Aconitate <=> Isocitrate. Isocitrate <=> cis-Aconitate + H2O (R01900, EC 4.2.1.3). Catalysed by aconitate hydratase A / 2-methylisocitrate dehydratase: acnA.
4. Isocitrate => Glyoxylate. Isocitrate <=> Succinate + Glyoxylate (R00479, EC 4.1.3.1). Catalysed by isocitrate/methylisocitrate lyase: aceA (DM78_1899).
5. Acetyl-CoA + Glyoxylate <=> (S)-Malate. (S)-Malate + CoA <=> Acetyl-CoA + H2O + Glyoxylate (R00472, EC 2.3.3.9). Catalysed by malate synthase: aceB (DM78_1903).
6. (S)-Malate <=> Oxaloacetate. (S)-Malate + NAD+ <=> Oxaloacetate + NADH + H+ (R00342, EC 1.1.1.37). Catalysed by malate dehydrogenase: mdh (DM78_4918).

Further reactions:
- Acetyl-CoA => Acetoacetyl-CoA. 2 Acetyl-CoA <=> CoA + Acetoacetyl-CoA (R00238, EC 2.3.1.9). Catalysed by acetyl-CoA C-acetyltransferase: DM78_13, DM78_1648, DM78_1653, DM78_2845.
- Acetoacetyl-CoA => (R)-3-Hydroxybutanoyl-CoA. (R)-3-Hydroxybutanoyl-CoA + NADP+ <=> Acetoacetyl-CoA + NADPH + H+ (R01977, EC 1.1.1.36). Catalysed by acetoacetyl-CoA reductase: phbB-1 (DM78_1652), phbB (DM78_4443).
- 2-Phosphoglycolate => Glycolate. 2-Phosphoglycolate + H2O <=> Glycolate + Orthophosphate (R01334, EC 3.1.3.18). Catalysed by phosphoglycolate phosphatase: gph (DM78_3591).
- Glycolate + Oxygen <=> Glyoxylate + Hydrogen peroxide (R00475, EC 1.1.3.15). Catalysed by glycolate dehydrogenase FAD-linked subunit: DM78_593; glycolate dehydrogenase FAD-binding subunit: DM78_592; glycolate dehydrogenase iron-sulfur subunit: DM78_591.
- Hydrogen peroxide => Oxygen. 2 Hydrogen peroxide <=> Oxygen + 2 H2O (R00009, EC 1.11.1.6). Catalysed by catalase: DM78_3880.
- Glyoxylate + L-Glutamate => 2-Oxoglutarate + Glycine. Glycine + 2-Oxoglutarate <=> Glyoxylate + L-Glutamate (R00372, EC 2.6.1.-). Catalysed by 2-aminoadipate transaminase: DM78_2488, DM78_3395.
- Glyoxylate => Glycine. L-Alanine + Glyoxylate <=> Pyruvate + Glycine (R00369, EC 2.6.1.-). Catalysed by 2-aminoadipate transaminase: DM78_2488, DM78_3395.
- Glycine => L-Serine. 5,10-Methylenetetrahydrofolate + Glycine + H2O <=> Tetrahydrofolate + L-Serine (R00945, EC 2.1.2.1). Catalysed by glycine hydroxymethyltransferase: DM78_2643, glyA2 (DM78_3530).
- Hydroxypyruvate => D-Glycerate. D-Glycerate + NAD+ <=> Hydroxypyruvate + NADH + H+ (R01388, EC 1.1.1.81). Catalysed by glyoxylate/hydroxypyruvate/2-ketogluconate reductase: DM78_1109.
- Hydroxypyruvate => D-Glycerate. D-Glycerate + NADP+ <=> Hydroxypyruvate + NADPH + H+ (R01392, EC 1.1.1.79, 1.1.1.81). Catalysed by glyoxylate/hydroxypyruvate/2-ketogluconate reductase: DM78_1109.
- Glycine => Ammonia. Glycine + Tetrahydrofolate + NAD+ <=> 5,10-Methylenetetrahydrofolate + Ammonia + CO2 + NADH + H+ (R01221, EC 1.4.1.27). Catalysed by glycine cleavage system P protein (glycine dehydrogenase): gcvP (DM78_32); dihydrolipoyl dehydrogenase: lpdA (DM78_1603), lpdA (DM78_2018), lpdA (DM78_4390); glycine cleavage system T protein (aminomethyltransferase): gcvT (DM78_30); glycine cleavage system H protein: gcvH (DM78_31).
- Oxalate => Formate. Oxalate <=> Formate + CO2 (R00522, EC 4.1.1.2). Catalysed by oxalate decarboxylase: oxdD (DM78_3914).
- Formate <=> CO2. Formate + NAD+ <=> H+ + CO2 + NADH (R00519, EC 1.17.1.9). Catalysed by formate dehydrogenase major subunit: DM78_1020, DM78_4192; formate dehydrogenase iron-sulfur subunit: DM78_1021, fdxH (DM78_4189); formate dehydrogenase subunit delta: DM78_1019; formate dehydrogenase subunit gamma: DM78_1022, DM78_4188.
- Glycolate <=> Glyoxylate. Glycolate + NADP+ <=> Glyoxylate + NADPH + H+ (R00465, EC 1.1.1.79). Catalysed by glyoxylate/hydroxypyruvate/2-ketogluconate reductase: DM78_1109.
- Glycolate => Glyoxylate. Glycolate + Acceptor <=> Glyoxylate + Reduced acceptor (R00476, EC 1.1.99.14). Catalysed by glycolate dehydrogenase FAD-linked subunit: DM78_593; glycolate dehydrogenase FAD-binding subunit: DM78_592; glycolate dehydrogenase iron-sulfur subunit: DM78_591.
- L-Glutamate => L-Glutamine. ATP + L-Glutamate + Ammonia <=> ADP + Orthophosphate + L-Glutamine (R00253, EC 6.3.1.2). Catalysed by glutamine synthetase: DM78_1237, glnA (DM78_2042).
- D-Glycerate => 2-Phospho-D-glycerate. D-Glycerate + ATP <=> 2-Phospho-D-glycerate + ADP (R08572, EC 2.7.1.165). Catalysed by glycerate 2-kinase: DM78_1788.
- Acetate => Acetyl-CoA. ATP + Acetate + CoA <=> AMP + Diphosphate + Acetyl-CoA (R00235, EC 6.2.1.1). Catalysed by acetyl-CoA synthetase: DM78_2206, acs (DM78_4902).
- 4-Hydroxy-2-oxoglutarate <=> Pyruvate + Glyoxylate (R00470, EC 4.1.3.42). Catalysed by 2-dehydro-3-deoxyphosphogluconate aldolase / (4S)-4-hydroxy-2-oxoglutarate aldolase: eda (DM78_620).
- N-Formylderivatives => Formate. N-Formyl-L-glutamate + H2O <=> Formate + L-Glutamate (R00525, EC 3.5.1.68). Catalysed by N-formylglutamate deformylase: hutG (DM78_1235).
- N-Formylderivatives => Formate. 10-Formyltetrahydrofolate + H2O <=> Formate + Tetrahydrofolate (R00944, EC 3.5.1.10). Catalysed by formyltetrahydrofolate deformylase: purU (DM78_3541), purU (DM78_778).
- N-Formylderivatives => Formate. L-Formylkynurenine + H2O <=> Formate + L-Kynurenine (R01959, EC 3.5.1.9). Catalysed by arylformamidase: kynB (DM78_246).
- meso-Tartaric acid <=> 2-Hydroxy-3-oxosuccinate. meso-Tartaric acid + NAD+ <=> 2-Hydroxy-3-oxosuccinate + NADH + H+ (R02545, EC 1.1.1.93). Catalysed by tartrate dehydrogenase/decarboxylase / D-malate dehydrogenase: DM78_4561.
- (R,R)-Tartaric acid <=> 2-Hydroxy-3-oxosuccinate. (R,R)-Tartaric acid + NAD+ <=> 2-Hydroxy-3-oxosuccinate + NADH + H+ (R06180, EC 1.1.1.93). Catalysed by tartrate dehydrogenase/decarboxylase / D-malate dehydrogenase: DM78_4561.

Modules complete in this genome:
- Glyoxylate cycle (M00012)
- Glycine cleavage system (M00621)
